Cardiolipin Biosynthesis CL(16:1(9Z)/18:0/20:4(5Z,8Z,11Z,14Z)/18:0) (SMP0027624, PW028501)

Organism: Homo sapiens
Category: Metabolite Pathway / Metabolic

Summary:
Cardiolipin (CL) is an important component of the inner mitochondrial membrane where it constitutes about 20% of the total lipid composition. It is essential for the optimal function of numerous enzymes that are involved in mitochondrial energy metabolism. (Wikipedia) Cardiolipin biosynthesis occurs mainly in the mitochondria, but there also exists an alternative synthesis route for CDP-diacylglycerol that takes place in the endoplasmic reticulum. This second route may supplement this pathway. All membrane-localized enzymes are coloured dark green in the image. First, dihydroxyacetone phosphate (or glycerone phosphate) from glycolysis is used by the cytosolic enzyme glycerol-3-phosphate dehydrogenase [NAD(+)] to synthesize sn-glycerol 3-phosphate. Second, the mitochondrial outer membrane enzyme glycerol-3-phosphate acyltransferase esterifies an acyl-group to the sn-1 position of sn-glycerol 3-phosphate to form 1-acyl-sn-glycerol 3-phosphate (lysophosphatidic acid or LPA). Third, the enzyme 1-acyl-sn-glycerol-3-phosphate acyltransferase converts LPA into phosphatidic acid (PA or 1,2-diacyl-sn-glycerol 3-phosphate) by esterifying an acyl-group to the sn-2 position of the glycerol backbone. PA is then transferred to the inner mitochondrial membrane to continue cardiolipin synthesis. Fourth, magnesium-dependent phosphatidate cytidylyltransferase catalyzes the conversion of PA into CDP-diacylglycerol. Fifth, CDP-diacylglycerol--glycerol-3-phosphate 3-phosphatidyltransferase synthesizes phosphatidylglycerophosphate (PGP). Sixth, phosphatidylglycerophosphatase and protein-tyrosine phosphatase dephosphorylates PGP to form phosphatidylglycerol (PG). Last, cardiolipin synthase catalyzes the synthesis of cardiolipin by transferring a phosphatidyl group from a second CDP-diacylglycerol to PG. It requires a divalent metal cation cofactor.

Proteins:
Phosphatidate cytidylyltransferase 2 (CDS2, O95674); Cardiolipin synthase (CRLS1, Q9UJA2); CDP-diacylglycerol--glycerol-3-phosphate 3-phosphatidyltransferase, mitochondrial (PGS1, Q32NB8); Glycerol-3-phosphate acyltransferase 1, mitochondrial (GPAM, Q9HCL2); Glycerol-3-phosphate dehydrogenase [NAD(+)], cytoplasmic (GPD1, P21695); Phosphatidylglycerophosphatase and protein-tyrosine phosphatase 1 (PTPMT1, Q8WUK0); 1-acyl-sn-glycerol-3-phosphate acyltransferase epsilon (AGPAT5, Q9NUQ2)

Metabolites:
CDP-DG(16:1(9Z)/18:0); CDP-DG(20:4(5Z,8Z,11Z,14Z)/18:0); CL(16:1(9Z)/18:0/20:4(5Z,8Z,11Z,14Z)/18:0); Coenzyme A; Cytidine monophosphate; Cytidine triphosphate; Dihydroxyacetone phosphate; Glycerol 3-phosphate; Hydrogen Ion; LPA(16:1(9Z)/0:0); NAD; NADH; PA(16:1(9Z)/18:0); PG(16:1(9Z)/18:0); PGP(16:1(9Z)/18:0); Palmitoleyl-CoA; Phosphate; Pyrophosphate; Stearoyl-CoA; Water

Reactions:
1. NADH + Dihydroxyacetone phosphate + Hydrogen Ion => NAD + Glycerol 3-phosphate; catalyst: Glycerol-3-phosphate dehydrogenase [NAD(+)], cytoplasmic (GPD1)
2. Palmitoleyl-CoA + Glycerol 3-phosphate => Coenzyme A + LPA(16:1(9Z)/0:0); catalyst: Glycerol-3-phosphate acyltransferase 1, mitochondrial (GPAM)
3. Stearoyl-CoA + LPA(16:1(9Z)/0:0) => Coenzyme A + PA(16:1(9Z)/18:0); catalyst: 1-acyl-sn-glycerol-3-phosphate acyltransferase epsilon (AGPAT5)
4. PA(16:1(9Z)/18:0) + Cytidine triphosphate => Pyrophosphate + CDP-DG(16:1(9Z)/18:0); catalyst: Phosphatidate cytidylyltransferase 2 (CDS2); EC 2.7.7.41
5. CDP-DG(16:1(9Z)/18:0) + Glycerol 3-phosphate => PGP(16:1(9Z)/18:0) + Cytidine monophosphate; catalyst: CDP-diacylglycerol--glycerol-3-phosphate 3-phosphatidyltransferase, mitochondrial (PGS1); EC 2.7.8.5
6. PGP(16:1(9Z)/18:0) + Water => PG(16:1(9Z)/18:0) + Phosphate; catalyst: Phosphatidylglycerophosphatase and protein-tyrosine phosphatase 1 (PTPMT1)
7. CDP-DG(20:4(5Z,8Z,11Z,14Z)/18:0) + PG(16:1(9Z)/18:0) => CL(16:1(9Z)/18:0/20:4(5Z,8Z,11Z,14Z)/18:0) + Cytidine monophosphate; catalyst: Cardiolipin synthase (CRLS1)

Linked pathways:
Glycolysis via Dihydroxyacetone phosphate

References:
PMID 16678169, PMID 21173190, PMID 22409430, PMID 18238778, PMID 16460752, PMID 24549054, PMID 7772607, PMID 14702039, PMID 17974005